One subsystem of iABA974 (AzizBenA/iABA974_SoF1_GEM), a genome-scale metabolic model of an organism or community that the file does not name: 6 reactions and 7 genes.
The model file names no subsystems; reactions are grouped by the subsystem or pathway that their identifiers have in BiGG, VMH, KEGG or MetaCyc, so a group may be only a fragment of its pathway.

- ATP + CoA + Propionate (n-C3:0) -> AMP + Propanoyl-CoA + Diphosphate in the cytosol. Acetyl-CoA synthase (propionate) (EC 6.2.1.17), encoded by AAFOLC_07420 or AAFOLC_16545 or AAFOLC_17955.
- CoA + Propionyladenylate <-> AMP + Propanoyl-CoA + H+ in the cytosol. PACPT_1, encoded by AAFOLC_07520.
- ATP + Bicarbonate + Propanoyl-CoA -> ADP + H+ + (S)-Methylmalonyl-CoA + Phosphate in the cytosol. Propionyl-CoA carboxylase (EC 6.4.1.3), encoded by AAFOLC_07955 or AAFOLC_16805.
- FAD + Propanoyl-CoA <-> FADH2 + Propenoyl-CoA in the cytosol. PPNDH2, encoded by AAFOLC_10245.
- ATP + Propionate (n-C3:0) + H+ <-> Propionyladenylate + Diphosphate in the cytosol. APAT_1, encoded by AAFOLC_07520.
- CoA + (S)-Methylmalonate semialdehyde + NAD+ -> CO2 + NADH + Propanoyl-CoA in the cytosol. (S)-Methylmalonate semialdehyde:NAD+ oxidoreductase (CoA-propanoylating) (EC 1.2.1.27), encoded by AAFOLC_10245.

Subsystem: Propanoate metabolism